# Oxidative phosphorylation - Roseateles sp. MS654
KEGG pathway roj00190
Organism: Roseateles sp. MS654 (Prokaryotes > Bacteria > Betaproteobacteria > Roseateles)
Genes are placed on KEGG's reference pathway by orthology. The organism may not use every step.
Only part of this genome's gene assignments is listed here.
Class: Metabolism > Energy metabolism

Reactions
Succinate + Quinone => Fumarate + Hydroquinone. Quinone + Succinate <=> Hydroquinone + Fumarate (R02164, EC 1.3.5.1). Catalysed by succinate dehydrogenase flavoprotein subunit: sdhA (ACO228_08065); succinate dehydrogenase membrane anchor subunit: sdhD (ACO228_08070).
Ubiquinone + NADH + H+ => Ubiquinol + NAD+. Ubiquinone + NADH + H+ + 4 H+ <=> Ubiquinol + NAD+ + 4 H+ (R11945, EC 7.1.1.2). Catalysed by NADH-quinone oxidoreductase subunit E: nuoE (ACO228_07445); NADH-quinone oxidoreductase subunit F: nuoF (ACO228_07440); NADH-quinone oxidoreductase subunit H: nuoH (ACO228_07430); NADH-quinone oxidoreductase subunit I: nuoI (ACO228_07425); NADH-quinone oxidoreductase subunit K: nuoK (ACO228_07415); NADH-quinone oxidoreductase subunit L: nuoL (ACO228_07410); NADH-quinone oxidoreductase subunit N: nuoN (ACO228_07400).

Other genes on the map
ccoO (ACO228_02940): cytochrome c oxidase cbb3-type subunit II [K00405]
ccoP (ACO228_02950): cytochrome c oxidase cbb3-type subunit III [K00406]
ppk1 (ACO228_13125): polyphosphate kinase [K00937; EC 2.7.4.1]
atpE (ACO228_20005): F-type H+-transporting ATPase subunit c [K02110]
atpA (ACO228_20020): F-type H+/Na+-transporting ATPase subunit alpha [K02111; EC 7.1.2.2, 7.2.2.1]
atpD (ACO228_20030): F-type H+/Na+-transporting ATPase subunit beta [K02112; EC 7.1.2.2, 7.2.2.1]
atpG (ACO228_20025): F-type H+-transporting ATPase subunit gamma [K02115]
cyoE (ACO228_23035): heme o synthase [K02257; EC 2.5.1.141]
ctaD (ACO228_22990): cytochrome c oxidase subunit I [K02274; EC 7.1.1.9]
coxB (ACO228_06100): cytochrome c oxidase subunit II [K02275; EC 7.1.1.9]
coxB (ACO228_22985): cytochrome c oxidase subunit II [K02275; EC 7.1.1.9]
cyoB (ACO228_13465): cytochrome o ubiquinol oxidase subunit I [K02298; EC 7.1.1.3]
cyoD (ACO228_13455): cytochrome o ubiquinol oxidase subunit IV [K02300]
ppk2 (ACO228_20155): polyphosphate kinase [K22468; EC 2.7.4.34]

Modules complete in this genome
Cytochrome c oxidase, cbb3-type (M00156)
NADH:quinone oxidoreductase, prokaryotes (M00144)
Succinate dehydrogenase, prokaryotes (M00149)
Cytochrome c oxidase, prokaryotes (M00155)
F-type ATPase, prokaryotes and chloroplasts (M00157)
